Propanoate metabolism in Limosilactobacillus fermentum
Subsystem of Lactobacillus fermentum strain FTDC 8312 (Tjmoutinho/Lactobacillus), a genome-scale metabolic model of Limosilactobacillus fermentum. It holds 9 reactions and 10 genes.
The model file names no subsystems; reactions are grouped by the subsystem or pathway that their identifiers have in BiGG, VMH, KEGG or MetaCyc, so a group may be only a fragment of its pathway.

1. (S)-2-Methyl-3-oxopropanoyl-CoA:pyruvate carboxyltransferase (rxn00678_c), EC 2.1.3.1
   Pyruvate + D-methylmalonyl-CoA <-> Oxaloacetate + Propionyl-CoA  (cytosol)
   Genes: 1613_._133_._peg_._1513

2. Malonyl-CoA:pyruvate carboxytransferase (rxn00258_c), EC 2.1.3.1
   Pyruvate + Malonyl-CoA <-> Acetyl-CoA + Oxaloacetate  (cytosol)
   Genes: 1613_._133_._peg_._1513

3. propanoyl-CoA:phosphate propanoyltransferase (rxn00670_c), EC 2.3.1.-, 2.3.1.222, 2.3.1.8
   Phosphate + Propionyl-CoA <-> CoA + Propionyl phosphate  (cytosol)
   Genes: 1613_._133_._peg_._459

4. ATP:propanoate phosphotransferase (rxn00985_c), EC 2.7.2.1, 2.7.2.15
   ATP + Propionate <-> ADP + Propionyl phosphate  (cytosol)
   Genes: 1613_._133_._peg_._618

5. 3-oxopropanoate:NADP+ oxidoreductase (CoA-malonylating) (rxn00532_c), EC 1.2.1.-, 1.2.1.18, 1.2.1.75
   NADP + CoA + 3-Oxopropanoate <-> NADPH + H+ + Malonyl-CoA  (cytosol)
   Genes: 1613_._133_._peg_._1052

6. (S)-Methylmalonyl-CoA hydrolase (rxn01995_c), EC 3.1.2.17
   H2O + D-methylmalonyl-CoA <-> CoA + H+ + Methylmalonate  (cytosol)
   Genes: 1613_._133_._peg_._1698

7. Propane-1,3-diol:NAD+ 1-oxidoreductase (rxn01710_c), EC 1.1.1.1, 1.1.1.202
   NADH + H+ + Propanal <-> NAD + Optal  (cytosol)
   Genes: 1613_._133_._peg_._909

8. 2-Hydroxybutyrate:NAD+ oxidoreductase (rxn00741_c), EC 1.1.1.27
   NAD + 2-Hydroxybutyrate <-> NADH + H+ + 2-Oxobutyrate  (cytosol)
   Genes: 1613_._133_._peg_._1987 or 1613_._133_._peg_._418 or 1613_._133_._peg_._659 or 1613_._133_._peg_._986

9. propanoyl-CoA:formate C-propanoyltransferase (rxn04794_c), EC 2.3.1.-, 2.3.1.54
   CoA + 2-Oxobutyrate -> Formate + Propionyl-CoA  (cytosol)